Cardiolipin Biosynthesis CL(i-12:0/i-20:0/i-24:0/18:2(9Z,11Z)) (SMP0053953, PW054861)

Organism: Homo sapiens
Category: Disease

Summary
Cardiolipin (CL) is an important component of the inner mitochondrial membrane where it constitutes about 20% of the total lipid composition. It is essential for the optimal function of numerous enzymes that are involved in mitochondrial energy metabolism. (Wikipedia) Cardiolipin biosynthesis occurs mainly in the mitochondria, but there also exists an alternative synthesis route for CDP-diacylglycerol that takes place in the endoplasmic reticulum. This second route may supplement this pathway. All membrane-localized enzymes are coloured dark green in the image. First, dihydroxyacetone phosphate (or glycerone phosphate) from glycolysis is used by the cytosolic enzyme glycerol-3-phosphate dehydrogenase [NAD(+)] to synthesize sn-glycerol 3-phosphate. Second, the mitochondrial outer membrane enzyme glycerol-3-phosphate acyltransferase esterifies an acyl-group to the sn-1 position of sn-glycerol 3-phosphate to form 1-acyl-sn-glycerol 3-phosphate (lysophosphatidic acid or LPA). Third, the enzyme 1-acyl-sn-glycerol-3-phosphate acyltransferase converts LPA into phosphatidic acid (PA or 1,2-diacyl-sn-glycerol 3-phosphate) by esterifying an acyl-group to the sn-2 position of the glycerol backbone. PA is then transferred to the inner mitochondrial membrane to continue cardiolipin synthesis. Fourth, magnesium-dependent phosphatidate cytidylyltransferase catalyzes the conversion of PA into CDP-diacylglycerol. Fifth, CDP-diacylglycerol--glycerol-3-phosphate 3-phosphatidyltransferase synthesizes phosphatidylglycerophosphate (PGP). Sixth, phosphatidylglycerophosphatase and protein-tyrosine phosphatase dephosphorylates PGP to form phosphatidylglycerol (PG). Last, cardiolipin synthase catalyzes the synthesis of cardiolipin by transferring a phosphatidyl group from a second CDP-diacylglycerol to PG. It requires a divalent metal cation cofactor. Newly synthesized cardiolipins undergo remodeling, a process carried out by the enzyme tafazzin. A mutated tafazzin gene disrupts this post-synthetic remodeling and causes Barth syndrome (BTHS), an X-linked human disease (PMID: 16973164). BTHS patients seem to lack acyl specificity and consequently, many potential cardiolipin species can exist (PMID: 16226238).

Proteins
Phosphatidate cytidylyltransferase 2 (CDS2, O95674); Cardiolipin synthase (CRLS1, Q9UJA2); CDP-diacylglycerol--glycerol-3-phosphate 3-phosphatidyltransferase, mitochondrial (PGS1, Q32NB8); Glycerol-3-phosphate acyltransferase 1, mitochondrial (GPAM, Q9HCL2); Glycerol-3-phosphate dehydrogenase [NAD(+)], cytoplasmic (GPD1, P21695); Phosphatidylglycerophosphatase and protein-tyrosine phosphatase 1 (PTPMT1, Q8WUK0); 1-acyl-sn-glycerol-3-phosphate acyltransferase epsilon (AGPAT5, Q9NUQ2)

Metabolites
CDP-DG(i-12:0/i-20:0); CDP-DG(i-24:0/18:2(9Z,11Z)); CL(i-12:0/i-20:0/i-24:0/18:2(9Z,11Z)); Coenzyme A; Cytidine monophosphate; Cytidine triphosphate; Dihydroxyacetone phosphate; Glycerol 3-phosphate; Hydrogen Ion; Isododecanoyl-CoA; Isoeicosanoyl-CoA; LPA(i-12:0/0:0); NAD; NADH; PA(i-12:0/i-20:0); PG(i-12:0/i-20:0); PGP(i-12:0/i-20:0); Phosphate; Pyrophosphate; Water

Reactions and transport
1. NADH + Dihydroxyacetone phosphate + Hydrogen Ion => NAD + Glycerol 3-phosphate; catalyst: Glycerol-3-phosphate dehydrogenase [NAD(+)], cytoplasmic (GPD1)
2. Isododecanoyl-CoA + Glycerol 3-phosphate => Coenzyme A + LPA(i-12:0/0:0); catalyst: Glycerol-3-phosphate acyltransferase 1, mitochondrial (GPAM)
3. LPA(i-12:0/0:0) + Isoeicosanoyl-CoA => Coenzyme A + PA(i-12:0/i-20:0); catalyst: 1-acyl-sn-glycerol-3-phosphate acyltransferase epsilon (AGPAT5)
4. Cytidine triphosphate + PA(i-12:0/i-20:0) => CDP-DG(i-12:0/i-20:0) + Pyrophosphate; catalyst: Phosphatidate cytidylyltransferase 2 (CDS2); EC 2.7.7.41
5. CDP-DG(i-12:0/i-20:0) + Glycerol 3-phosphate => Cytidine monophosphate + PGP(i-12:0/i-20:0); catalyst: CDP-diacylglycerol--glycerol-3-phosphate 3-phosphatidyltransferase, mitochondrial (PGS1); EC 2.7.8.5
6. Water + PGP(i-12:0/i-20:0) => Phosphate + PG(i-12:0/i-20:0); catalyst: Phosphatidylglycerophosphatase and protein-tyrosine phosphatase 1 (PTPMT1)
7. CDP-DG(i-24:0/18:2(9Z,11Z)) + PG(i-12:0/i-20:0) => Cytidine monophosphate + CL(i-12:0/i-20:0/i-24:0/18:2(9Z,11Z)); catalyst: Cardiolipin synthase (CRLS1)

Linked pathways
Glycolysis via Dihydroxyacetone phosphate

References
PMID 16678169, PMID 21173190, PMID 22409430, PMID 18238778, PMID 16460752, PMID 24549054, PMID 7772607, PMID 14702039, PMID 17974005